# Biosynthesis of secondary metabolites - Acidihalobacter aeolianus (part 1 of 2)
KEGG pathway aaeo01110
Organism: Acidihalobacter aeolianus (Prokaryotes > Bacteria > other Gammaproteobacteria > Acidihalobacter)
Projected from a reference pathway through KEGG orthologs, so not all of it need apply to this organism.
Class: Pathway map

## Heme biosynthesis, plants and bacteria, glutamate => heme (module M00121, complete in this genome)
1. L-Glutamate <=> L-Glutamyl-tRNA(Glu). tRNA(Glu) + L-Glutamate + ATP <=> L-Glutamyl-tRNA(Glu) + Diphosphate + AMP (R05578, EC 6.1.1.17). Catalysed by glutamyl-tRNA synthetase: BJI67_04800.
2. L-Glutamyl-tRNA(Glu) <=> (S)-4-Amino-5-oxopentanoate. L-Glutamyl-tRNA(Glu) + NADPH + H+ <=> (S)-4-Amino-5-oxopentanoate + tRNA(Glu) + NADP+ (R04109, EC 1.2.1.70). Catalysed by glutamyl-tRNA reductase: BJI67_13930.
3. (S)-4-Amino-5-oxopentanoate <=> 5-Aminolevulinate. 5-Aminolevulinate <=> (S)-4-Amino-5-oxopentanoate (R02272, EC 5.4.3.8). Catalysed by glutamate-1-semialdehyde 2,1-aminomutase: BJI67_13640.
4. 5-Aminolevulinate <=> Porphobilinogen. 2 5-Aminolevulinate <=> Porphobilinogen + 2 H2O (R00036, EC 4.2.1.24). Catalysed by porphobilinogen synthase: BJI67_15050.
5. Porphobilinogen <=> Hydroxymethylbilane. 4 Porphobilinogen + H2O <=> Hydroxymethylbilane + 4 Ammonia (R00084, EC 2.5.1.61). Catalysed by hydroxymethylbilane synthase: BJI67_00075.
6. Hydroxymethylbilane <=> Uroporphyrinogen III. Hydroxymethylbilane <=> Uroporphyrinogen III + H2O (R03165, EC 4.2.1.75). Catalysed by uroporphyrinogen-III synthase: BJI67_00070, BJI67_10275.
7. Uroporphyrinogen III <=> Coproporphyrinogen III. Uroporphyrinogen III <=> Coproporphyrinogen III + 4 CO2 (R03197, EC 4.1.1.37). Catalysed by uroporphyrinogen decarboxylase: BJI67_14760.
8. Coproporphyrinogen III <=> Protoporphyrinogen IX. Coproporphyrinogen III + Oxygen <=> Protoporphyrinogen IX + 2 CO2 + 2 H2O (R03220, EC 1.3.3.3). Catalysed by coproporphyrinogen III oxidase: BJI67_15045. Alternatively: Coproporphyrinogen III + 2 S-Adenosyl-L-methionine <=> Protoporphyrinogen IX + 2 CO2 + 2 L-Methionine + 2 5'-Deoxyadenosine (R06895, EC 1.3.98.3). Catalysed by oxygen-independent coproporphyrinogen III oxidase: BJI67_11580.
9. Protoporphyrinogen IX <=> Protoporphyrin. Protoporphyrinogen IX + 3 Oxygen <=> Protoporphyrin + 3 Hydrogen peroxide (R03222, EC 1.3.3.4). Catalysed by protoporphyrinogen/coproporphyrinogen III oxidase: BJI67_05025.
10. Protoporphyrin <=> Heme. Protoporphyrin + Fe2+ <=> Heme + 2 H+ (R00310, EC 4.98.1.1). Catalysed by protoporphyrin/coproporphyrin ferrochelatase: BJI67_00795.

## Valine/isoleucine biosynthesis, pyruvate => valine / 2-oxobutanoate => isoleucine (module M00019, complete in this genome)
1. Pyruvate <=> (S)-2-Acetolactate. (S)-2-Acetolactate + CO2 <=> 2 Pyruvate (R00226, EC 2.2.1.6). Catalysed by acetolactate synthase I/II/III large subunit: BJI67_06105; acetolactate synthase I/III small subunit: BJI67_06110.
2. (S)-2-Acetolactate <=> 3-Hydroxy-3-methyl-2-oxobutanoic acid (R05071, EC 1.1.1.86). Catalysed by ketol-acid reductoisomerase: BJI67_06115.
3. 3-Hydroxy-3-methyl-2-oxobutanoic acid <=> (R)-2,3-Dihydroxy-3-methylbutanoate. (R)-2,3-Dihydroxy-3-methylbutanoate + NADP+ <=> 3-Hydroxy-3-methyl-2-oxobutanoic acid + NADPH + H+ (R04440, EC 1.1.1.86). Catalysed by ketol-acid reductoisomerase: BJI67_06115.
- Alternative to steps 2-3: (S)-2-Acetolactate => (R)-2,3-Dihydroxy-3-methylbutanoate. (R)-2,3-Dihydroxy-3-methylbutanoate + NADP+ <=> (S)-2-Acetolactate + NADPH + H+ (R04439, EC 1.1.1.86). Catalysed by ketol-acid reductoisomerase: BJI67_06115.
4. (R)-2,3-Dihydroxy-3-methylbutanoate <=> 3-Methyl-2-oxobutanoic acid. (R)-2,3-Dihydroxy-3-methylbutanoate <=> 3-Methyl-2-oxobutanoic acid + H2O (R04441, EC 4.2.1.9). Catalysed by dihydroxy-acid dehydratase: BJI67_04985, BJI67_08060.
5. 3-Methyl-2-oxobutanoic acid <=> L-Valine. L-Valine + 2-Oxoglutarate <=> 3-Methyl-2-oxobutanoic acid + L-Glutamate (R01214, EC 2.6.1.42). Catalysed by branched-chain amino acid aminotransferase: BJI67_00655, BJI67_03015.
6. New starting compound: 2-Oxobutanoate <=> (S)-2-Aceto-2-hydroxybutanoate. Pyruvate + 2-Oxobutanoate <=> (S)-2-Aceto-2-hydroxybutanoate + CO2 (R08648, EC 2.2.1.6). Catalysed by acetolactate synthase I/II/III large subunit: BJI67_06105; acetolactate synthase I/III small subunit: BJI67_06110.
7. (S)-2-Aceto-2-hydroxybutanoate <=> (R)-3-Hydroxy-3-methyl-2-oxopentanoate (R05069, EC 1.1.1.86). Catalysed by ketol-acid reductoisomerase: BJI67_06115.
8. (R)-3-Hydroxy-3-methyl-2-oxopentanoate <=> (R)-2,3-Dihydroxy-3-methylpentanoate. (R)-2,3-Dihydroxy-3-methylpentanoate + NADP+ <=> (R)-3-Hydroxy-3-methyl-2-oxopentanoate + NADPH + H+ (R05068, EC 1.1.1.86). Catalysed by ketol-acid reductoisomerase: BJI67_06115.
9. (R)-2,3-Dihydroxy-3-methylpentanoate <=> (S)-3-Methyl-2-oxopentanoic acid. (R)-2,3-Dihydroxy-3-methylpentanoate <=> (S)-3-Methyl-2-oxopentanoic acid + H2O (R05070, EC 4.2.1.9). Catalysed by dihydroxy-acid dehydratase: BJI67_04985, BJI67_08060.
10. (S)-3-Methyl-2-oxopentanoic acid <=> L-Isoleucine. L-Isoleucine + 2-Oxoglutarate <=> (S)-3-Methyl-2-oxopentanoic acid + L-Glutamate (R02199, EC 2.6.1.42). Catalysed by branched-chain amino acid aminotransferase: BJI67_00655, BJI67_03015.

## Histidine biosynthesis, PRPP => histidine (module M00026, complete in this genome)
1. 5-Phospho-alpha-D-ribose 1-diphosphate <=> 1-(5-Phospho-D-ribosyl)-ATP. 1-(5-Phospho-D-ribosyl)-ATP + Diphosphate <=> ATP + 5-Phospho-alpha-D-ribose 1-diphosphate (R01071, EC 2.4.2.17). Catalysed by ATP phosphoribosyltransferase: BJI67_13485; ATP phosphoribosyltransferase regulatory subunit: BJI67_05230.
2. 1-(5-Phospho-D-ribosyl)-ATP <=> Phosphoribosyl-AMP. 1-(5-Phospho-D-ribosyl)-ATP + H2O <=> Phosphoribosyl-AMP + Diphosphate (R04035, EC 3.6.1.31). Catalysed by phosphoribosyl-ATP pyrophosphohydrolase: BJI67_14905.
3. Phosphoribosyl-AMP <=> 5-(5-Phospho-D-ribosylaminoformimino)-1-(5-phosphoribosyl)-imidazole-4-carboxamide. Phosphoribosyl-AMP + H2O <=> 5-(5-Phospho-D-ribosylaminoformimino)-1-(5-phosphoribosyl)-imidazole-4-carboxamide (R04037, EC 3.5.4.19). Catalysed by phosphoribosyl-AMP cyclohydrolase: hisI (BJI67_14910).
4. 5-(5-Phospho-D-ribosylaminoformimino)-1-(5-phosphoribosyl)-imidazole-4-carboxamide <=> N-(5'-Phospho-D-1'-ribulosylformimino)-5-amino-1-(5''-phospho-D-ribosyl)-4-imidazolecarboxamide (R04640, EC 5.3.1.16). Catalysed by phosphoribosylformimino-5-aminoimidazole carboxamide ribotide isomerase: BJI67_14920.
5. N-(5'-Phospho-D-1'-ribulosylformimino)-5-amino-1-(5''-phospho-D-ribosyl)-4-imidazolecarboxamide <=> D-erythro-1-(Imidazol-4-yl)glycerol 3-phosphate. N-(5'-Phospho-D-1'-ribulosylformimino)-5-amino-1-(5''-phospho-D-ribosyl)-4-imidazolecarboxamide + L-Glutamine <=> D-erythro-1-(Imidazol-4-yl)glycerol 3-phosphate + 1-(5'-Phosphoribosyl)-5-amino-4-imidazolecarboxamide + L-Glutamate (R04558, EC 4.3.2.10). Catalysed by imidazole glycerol-phosphate synthase subunit HisF: BJI67_14915; imidazole glycerol-phosphate synthase subunit HisH: BJI67_14925.
6. D-erythro-1-(Imidazol-4-yl)glycerol 3-phosphate <=> 3-(Imidazol-4-yl)-2-oxopropyl phosphate. D-erythro-1-(Imidazol-4-yl)glycerol 3-phosphate <=> 3-(Imidazol-4-yl)-2-oxopropyl phosphate + H2O (R03457, EC 4.2.1.19). Catalysed by imidazoleglycerol-phosphate dehydratase: BJI67_14930.
7. 3-(Imidazol-4-yl)-2-oxopropyl phosphate <=> L-Histidinol phosphate. L-Histidinol phosphate + 2-Oxoglutarate <=> 3-(Imidazol-4-yl)-2-oxopropyl phosphate + L-Glutamate (R03243, EC 2.6.1.9). Catalysed by histidinol-phosphate aminotransferase: BJI67_08755.
8. L-Histidinol phosphate <=> L-Histidinol. L-Histidinol phosphate + H2O <=> L-Histidinol + Orthophosphate (R03013, EC 3.1.3.15). Catalysed by histidinol-phosphatase: BJI67_12455.
9. L-Histidinol <=> L-Histidinal. L-Histidinol + NAD+ <=> L-Histidinal + NADH + H+ (R03012, EC 1.1.1.23). Catalysed by histidinol dehydrogenase: BJI67_13475.
10. L-Histidinal <=> L-Histidine. L-Histidinal + H2O + NAD+ <=> L-Histidine + NADH + H+ (R01163, EC 1.1.1.23). Catalysed by histidinol dehydrogenase: BJI67_13475.

## Riboflavin biosynthesis, plants and bacteria, GTP => riboflavin/FMN/FAD (module M00125, complete in this genome)
1. GTP <=> 2,5-Diamino-6-(5-phospho-D-ribosylamino)pyrimidin-4(3H)-one. GTP + 4 H2O <=> Formate + 2,5-Diamino-6-(5-phospho-D-ribosylamino)pyrimidin-4(3H)-one + 2 Orthophosphate (R00425, EC 3.5.4.25). Catalysed by 3,4-dihydroxy 2-butanone 4-phosphate synthase / GTP cyclohydrolase II: BJI67_04765.
2. 2,5-Diamino-6-(5-phospho-D-ribosylamino)pyrimidin-4(3H)-one <=> 5-Amino-6-(5'-phosphoribosylamino)uracil. 2,5-Diamino-6-(5-phospho-D-ribosylamino)pyrimidin-4(3H)-one + H2O <=> 5-Amino-6-(5'-phosphoribosylamino)uracil + Ammonia (R03459, EC 3.5.4.26). Catalysed by diaminohydroxyphosphoribosylaminopyrimidine deaminase / 5-amino-6-(5-phosphoribosylamino)uracil reductase: BJI67_04755.
3. 5-Amino-6-(5'-phosphoribosylamino)uracil <=> 5-Amino-6-(5'-phospho-D-ribitylamino)uracil. 5-Amino-6-(5'-phospho-D-ribitylamino)uracil + NADP+ <=> 5-Amino-6-(5'-phosphoribosylamino)uracil + NADPH + H+ (R03458, EC 1.1.1.193). Catalysed by diaminohydroxyphosphoribosylaminopyrimidine deaminase / 5-amino-6-(5-phosphoribosylamino)uracil reductase: BJI67_04755.
4. 5-Amino-6-(5'-phospho-D-ribitylamino)uracil <=> 5-Amino-6-(1-D-ribitylamino)uracil. 5-Amino-6-(5'-phospho-D-ribitylamino)uracil + H2O <=> 5-Amino-6-(1-D-ribitylamino)uracil + Orthophosphate (R07280, EC 3.1.3.104). Catalysed by FMN hydrolase / 5-amino-6-(5-phospho-D-ribitylamino)uracil phosphatase: BJI67_06645.
5. New starting compound: D-Ribulose 5-phosphate <=> L-3,4-Dihydroxybutan-2-one 4-phosphate. D-Ribulose 5-phosphate <=> L-3,4-Dihydroxybutan-2-one 4-phosphate + Formate (R07281, EC 4.1.99.12). Catalysed by 3,4-dihydroxy 2-butanone 4-phosphate synthase / GTP cyclohydrolase II: BJI67_04765.
6. 5-Amino-6-(1-D-ribitylamino)uracil + L-3,4-Dihydroxybutan-2-one 4-phosphate <=> 6,7-Dimethyl-8-(D-ribityl)lumazine. 5-Amino-6-(1-D-ribitylamino)uracil + L-3,4-Dihydroxybutan-2-one 4-phosphate <=> 6,7-Dimethyl-8-(D-ribityl)lumazine + 2 H2O + Orthophosphate (R04457, EC 2.5.1.78). Catalysed by 6,7-dimethyl-8-ribityllumazine synthase: BJI67_04780.
7. 6,7-Dimethyl-8-(D-ribityl)lumazine <=> Riboflavin. 2 6,7-Dimethyl-8-(D-ribityl)lumazine <=> Riboflavin + 5-Amino-6-(1-D-ribitylamino)uracil (R00066, EC 2.5.1.9). Catalysed by riboflavin synthase: BJI67_04760.
8. Riboflavin <=> FMN. ATP + Riboflavin <=> ADP + FMN (R00549, EC 2.7.1.26). Catalysed by riboflavin kinase / FMN adenylyltransferase: BJI67_00550.
9. FMN <=> FAD. ATP + FMN <=> Diphosphate + FAD (R00161, EC 2.7.7.2). Catalysed by riboflavin kinase / FMN adenylyltransferase: BJI67_00550.

## Ubiquinone biosynthesis, prokaryotes, chorismate (+ polyprenyl-PP) => ubiquinol (module M00117, complete in this genome)
1. Chorismate <=> 4-Hydroxybenzoate. 4-Hydroxybenzoate + Pyruvate <=> Chorismate (R01302, EC 4.1.3.40). Catalysed by chorismate lyase / 3-hydroxybenzoate synthase: BJI67_01110.
2. 4-Hydroxybenzoate + all-trans-Polyprenyl diphosphate <=> 4-Hydroxy-3-polyprenylbenzoate. all-trans-Polyprenyl diphosphate + 4-Hydroxybenzoate <=> 4-Hydroxy-3-polyprenylbenzoate + Diphosphate (R05000, EC 2.5.1.39). Catalysed by 4-hydroxybenzoate polyprenyltransferase: BJI67_15070.
3. 4-Hydroxy-3-polyprenylbenzoate <=> 2-Polyprenylphenol. 2-Polyprenylphenol + CO2 <=> 4-Hydroxy-3-polyprenylbenzoate (R04985, EC 4.1.1.98). Catalysed by 4-hydroxy-3-polyprenylbenzoate decarboxylase: BJI67_00035; flavin prenyltransferase: BJI67_12060.
4. 2-Polyprenylphenol <=> 2-Polyprenyl-6-hydroxyphenol. 2-Polyprenylphenol + NADPH + H+ + Oxygen <=> 2-Polyprenyl-6-hydroxyphenol + NADP+ + H2O (R08768, EC 1.14.13.240). Catalysed by 2-polyprenylphenol 6-hydroxylase: BJI67_14035.
5. 2-Polyprenyl-6-hydroxyphenol <=> 2-Polyprenyl-6-methoxyphenol. 2-Polyprenyl-6-hydroxyphenol + S-Adenosyl-L-methionine <=> 2-Polyprenyl-6-methoxyphenol + S-Adenosyl-L-homocysteine (R08769, EC 2.1.1.222). Catalysed by 2-polyprenyl-6-hydroxyphenyl methylase / 3-demethylubiquinone-9 3-methyltransferase: BJI67_09160.
6. 2-Polyprenyl-6-methoxyphenol <=> 2-Methoxy-6-all-trans-polyprenyl-1,4-benzoquinol. 2-Polyprenyl-6-methoxyphenol + Oxygen <=> 2-Methoxy-6-all-trans-polyprenyl-1,4-benzoquinol + H2O (R12658, EC 1.14.13.-). Catalysed by 2-octaprenyl-6-methoxyphenol hydroxylase: BJI67_14040.
7. 2-Methoxy-6-all-trans-polyprenyl-1,4-benzoquinol <=> 5-Methoxy-2-methyl-3-(all-trans-polyprenyl)benzene-1,4-diol. S-Adenosyl-L-methionine + 2-Methoxy-6-all-trans-polyprenyl-1,4-benzoquinol <=> S-Adenosyl-L-homocysteine + 5-Methoxy-2-methyl-3-(all-trans-polyprenyl)benzene-1,4-diol (R09737, EC 2.1.1.201). Catalysed by demethylmenaquinone methyltransferase / 2-methoxy-6-polyprenyl-1,4-benzoquinol methylase: BJI67_00170.
8. 5-Methoxy-2-methyl-3-(all-trans-polyprenyl)benzene-1,4-diol <=> 3-Demethylubiquinol. 5-Methoxy-2-methyl-3-(all-trans-polyprenyl)benzene-1,4-diol + Reduced acceptor + Oxygen <=> 3-Demethylubiquinol + Acceptor + H2O (R12067, EC 1.14.99.60). Catalysed by 3-demethoxyubiquinol 3-hydroxylase: BJI67_14150.
9. 3-Demethylubiquinol <=> Ubiquinol. S-Adenosyl-L-methionine + 3-Demethylubiquinol <=> S-Adenosyl-L-homocysteine + Ubiquinol (R12657, EC 2.1.1.64). Catalysed by 2-polyprenyl-6-hydroxyphenyl methylase / 3-demethylubiquinone-9 3-methyltransferase: BJI67_09160.

## Siroheme biosynthesis, glutamyl-tRNA => siroheme (module M00846, complete in this genome)
1. L-Glutamyl-tRNA(Glu) <=> (S)-4-Amino-5-oxopentanoate. Reaction R04109 (BJI67_13930), as in step 2 of module M00121.
2. (S)-4-Amino-5-oxopentanoate <=> 5-Aminolevulinate. Reaction R02272 (BJI67_13640), as in step 3 of module M00121.
3. 5-Aminolevulinate <=> Porphobilinogen. Reaction R00036 (BJI67_15050), as in step 4 of module M00121.
4. Porphobilinogen <=> Hydroxymethylbilane. Reaction R00084 (BJI67_00075), as in step 5 of module M00121.
5. Hydroxymethylbilane <=> Uroporphyrinogen III. Reaction R03165 (BJI67_00070, BJI67_10275), as in step 6 of module M00121.
6. Uroporphyrinogen III <=> Precorrin 2. 2 S-Adenosyl-L-methionine + Uroporphyrinogen III <=> 2 S-Adenosyl-L-homocysteine + Precorrin 2 (R03194, EC 2.1.1.107). Catalysed by uroporphyrin-III C-methyltransferase / precorrin-2 dehydrogenase / sirohydrochlorin ferrochelatase: BJI67_00350, BJI67_10280; uroporphyrin-III C-methyltransferase: BJI67_00065.
7. Precorrin 2 <=> Sirohydrochlorin. Precorrin 2 + NAD+ <=> Sirohydrochlorin + NADH + H+ (R03947, EC 1.3.1.76). Catalysed by uroporphyrin-III C-methyltransferase / precorrin-2 dehydrogenase / sirohydrochlorin ferrochelatase: BJI67_00350, BJI67_10280.
8. Sirohydrochlorin <=> Siroheme. Siroheme + 2 H+ <=> Fe2+ + Sirohydrochlorin (R02864, EC 4.99.1.4). Catalysed by uroporphyrin-III C-methyltransferase / precorrin-2 dehydrogenase / sirohydrochlorin ferrochelatase: BJI67_00350, BJI67_10280.

## Ubiquinone biosynthesis, O2-independent, prokaryotes, chorismate (+ polyprenyl-PP) => ubiquinol (module M00989, complete in this genome)
1. Chorismate <=> 4-Hydroxybenzoate. Reaction R01302 (BJI67_01110), as in step 1 of module M00117.
2. 4-Hydroxybenzoate + all-trans-Polyprenyl diphosphate <=> 4-Hydroxy-3-polyprenylbenzoate. Reaction R05000 (BJI67_15070), as in step 2 of module M00117.
3. 4-Hydroxy-3-polyprenylbenzoate <=> 2-Polyprenylphenol. Reaction R04985 (BJI67_00035, BJI67_12060), as in step 3 of module M00117.
4. 2-Polyprenylphenol <=> 2-Polyprenyl-6-hydroxyphenol. 2-Polyprenylphenol + Prephenate + Acceptor <=> 2-Polyprenyl-6-hydroxyphenol + Phenylpyruvate + CO2 + Reduced acceptor (R13439, EC 1.97.1.15). Catalysed by 2-(all-trans-polyprenyl)phenol 6-hydroxylase (prephenate) UbiU: BJI67_10390; 2-(all-trans-polyprenyl)phenol 6-hydroxylase (prephenate) UbiV: BJI67_10385.
5. 2-Polyprenyl-6-hydroxyphenol <=> 2-Polyprenyl-6-methoxyphenol. Reaction R08769 (BJI67_09160), as in step 5 of module M00117.
6. 2-Polyprenyl-6-methoxyphenol <=> 2-Methoxy-6-all-trans-polyprenyl-1,4-benzoquinol. 2-Polyprenyl-6-methoxyphenol + Prephenate + Acceptor <=> 2-Methoxy-6-all-trans-polyprenyl-1,4-benzoquinol + Phenylpyruvate + CO2 + Reduced acceptor (R13440, EC 1.97.1.15). Catalysed by 2-(all-trans-polyprenyl)phenol 6-hydroxylase (prephenate) UbiU: BJI67_10390; 2-(all-trans-polyprenyl)phenol 6-hydroxylase (prephenate) UbiV: BJI67_10385.
7. 2-Methoxy-6-all-trans-polyprenyl-1,4-benzoquinol <=> 5-Methoxy-2-methyl-3-(all-trans-polyprenyl)benzene-1,4-diol. Reaction R09737 (BJI67_00170), as in step 7 of module M00117.
8. 5-Methoxy-2-methyl-3-(all-trans-polyprenyl)benzene-1,4-diol <=> 3-Demethylubiquinol. 5-Methoxy-2-methyl-3-(all-trans-polyprenyl)benzene-1,4-diol + Prephenate + Acceptor <=> 3-Demethylubiquinol + Phenylpyruvate + CO2 + Reduced acceptor (R13441, EC 1.97.1.15). Catalysed by 2-(all-trans-polyprenyl)phenol 6-hydroxylase (prephenate) UbiU: BJI67_10390; 2-(all-trans-polyprenyl)phenol 6-hydroxylase (prephenate) UbiV: BJI67_10385.
9. 3-Demethylubiquinol <=> Ubiquinol. Reaction R12657 (BJI67_09160), as in step 9 of module M00117.

## Shikimate pathway, phosphoenolpyruvate + erythrose-4P => chorismate (module M00022, complete in this genome)
1. Phosphoenolpyruvate + D-Erythrose 4-phosphate <=> 2-Dehydro-3-deoxy-D-arabino-heptonate 7-phosphate. Phosphoenolpyruvate + D-Erythrose 4-phosphate + H2O <=> 2-Dehydro-3-deoxy-D-arabino-heptonate 7-phosphate + Orthophosphate (R01826, EC 2.5.1.54). Catalysed by 3-deoxy-7-phosphoheptulonate synthase: BJI67_13480.
2. 2-Dehydro-3-deoxy-D-arabino-heptonate 7-phosphate <=> 3-Dehydroquinate. 2-Dehydro-3-deoxy-D-arabino-heptonate 7-phosphate <=> 3-Dehydroquinate + Orthophosphate (R03083, EC 4.2.3.4). Catalysed by 3-dehydroquinate synthase: BJI67_14805.
3. 3-Dehydroquinate <=> 3-Dehydroshikimate. 3-Dehydroquinate <=> 3-Dehydroshikimate + H2O (R03084, EC 4.2.1.10). Catalysed by 3-dehydroquinate dehydratase II: BJI67_02940.
4. 3-Dehydroshikimate <=> Shikimate. Shikimate + NADP+ <=> 3-Dehydroshikimate + NADPH + H+ (R02413, EC 1.1.1.25). Catalysed by shikimate dehydrogenase: BJI67_15055.
5. Shikimate <=> Shikimate 3-phosphate. ATP + Shikimate <=> ADP + Shikimate 3-phosphate (R02412, EC 2.7.1.71). Catalysed by shikimate kinase: BJI67_14800.
6. Shikimate 3-phosphate <=> 5-O-(1-Carboxyvinyl)-3-phosphoshikimate. Phosphoenolpyruvate + Shikimate 3-phosphate <=> Orthophosphate + 5-O-(1-Carboxyvinyl)-3-phosphoshikimate (R03460, EC 2.5.1.19). Catalysed by 3-phosphoshikimate 1-carboxyvinyltransferase: BJI67_09125.
7. 5-O-(1-Carboxyvinyl)-3-phosphoshikimate <=> Chorismate. 5-O-(1-Carboxyvinyl)-3-phosphoshikimate <=> Chorismate + Orthophosphate (R01714, EC 4.2.3.5). Catalysed by chorismate synthase: BJI67_10220.

## Tryptophan biosynthesis, chorismate => tryptophan (module M00023, complete in this genome)
1. Chorismate <=> Anthranilate. Chorismate + Ammonia <=> Anthranilate + Pyruvate + H2O (R00985, EC 4.1.3.27). Catalysed by anthranilate synthase component I: BJI67_14185; anthranilate synthase component II: BJI67_14180. Alternatively: Chorismate + L-Glutamine <=> Anthranilate + Pyruvate + L-Glutamate (R00986, EC 4.1.3.27). Catalysed by anthranilate synthase component I: BJI67_14185; anthranilate synthase component II: BJI67_14180.
2. Anthranilate <=> N-(5-Phospho-D-ribosyl)anthranilate. N-(5-Phospho-D-ribosyl)anthranilate + Diphosphate <=> Anthranilate + 5-Phospho-alpha-D-ribose 1-diphosphate (R01073, EC 2.4.2.18). Catalysed by anthranilate phosphoribosyltransferase: BJI67_14175.
3. N-(5-Phospho-D-ribosyl)anthranilate <=> 1-(2-Carboxyphenylamino)-1-deoxy-D-ribulose 5-phosphate (R03509, EC 5.3.1.24). Catalysed by phosphoribosylanthranilate isomerase: BJI67_10140.
4. 1-(2-Carboxyphenylamino)-1-deoxy-D-ribulose 5-phosphate <=> Indoleglycerol phosphate. 1-(2-Carboxyphenylamino)-1-deoxy-D-ribulose 5-phosphate <=> Indoleglycerol phosphate + CO2 + H2O (R03508, EC 4.1.1.48). Catalysed by indole-3-glycerol phosphate synthase: trpC (BJI67_14170).
5. Indoleglycerol phosphate <=> L-Tryptophan. L-Serine + Indoleglycerol phosphate <=> L-Tryptophan + D-Glyceraldehyde 3-phosphate + H2O (R02722, EC 4.2.1.20). Catalysed by tryptophan synthase alpha chain: BJI67_10130; tryptophan synthase beta chain: BJI67_10135.

## Threonine biosynthesis, aspartate => homoserine => threonine (module M00018, complete in this genome)
1. L-Aspartate <=> 4-Phospho-L-aspartate. ATP + L-Aspartate <=> ADP + 4-Phospho-L-aspartate (R00480, EC 2.7.2.4). Catalysed by aspartate kinase: BJI67_04175.
2. 4-Phospho-L-aspartate <=> L-Aspartate 4-semialdehyde. L-Aspartate 4-semialdehyde + Orthophosphate + NADP+ <=> 4-Phospho-L-aspartate + NADPH + H+ (R02291, EC 1.2.1.11). Catalysed by aspartate-semialdehyde dehydrogenase: BJI67_10155.
3. L-Aspartate 4-semialdehyde <=> L-Homoserine. L-Homoserine + NAD+ <=> L-Aspartate 4-semialdehyde + NADH + H+ (R01773, EC 1.1.1.3). Catalysed by homoserine dehydrogenase: BJI67_07410. Alternatively: L-Homoserine + NADP+ <=> L-Aspartate 4-semialdehyde + NADPH + H+ (R01775, EC 1.1.1.3). Catalysed by homoserine dehydrogenase: BJI67_07410.
4. L-Homoserine <=> O-Phospho-L-homoserine. ATP + L-Homoserine <=> ADP + O-Phospho-L-homoserine (R01771, EC 2.7.1.39). Catalysed by homoserine kinase type II: BJI67_02090.
5. O-Phospho-L-homoserine <=> L-Threonine. O-Phospho-L-homoserine + H2O <=> L-Threonine + Orthophosphate (R01466, EC 4.2.3.1). Catalysed by threonine synthase: BJI67_03260.

## Leucine biosynthesis, 2-oxoisovalerate => 2-oxoisocaproate (module M00432, complete in this genome)
1. 3-Methyl-2-oxobutanoic acid + Acetyl-CoA <=> alpha-Isopropylmalate. alpha-Isopropylmalate + CoA <=> Acetyl-CoA + 3-Methyl-2-oxobutanoic acid + H2O (R01213, EC 2.3.3.13). Catalysed by 2-isopropylmalate synthase: BJI67_00675, BJI67_06130.
2. alpha-Isopropylmalate <=> (2R,3S)-3-Isopropylmalate. alpha-Isopropylmalate <=> 2-Isopropylmaleate + H2O (R03968, EC 4.2.1.33). Catalysed by 3-isopropylmalate/(R)-2-methylmalate dehydratase large subunit: BJI67_10175; 3-isopropylmalate/(R)-2-methylmalate dehydratase small subunit: BJI67_10170. Then: (2R,3S)-3-Isopropylmalate <=> 2-Isopropylmaleate + H2O (R04001, EC 4.2.1.33). Catalysed by 3-isopropylmalate/(R)-2-methylmalate dehydratase large subunit: BJI67_10175; 3-isopropylmalate/(R)-2-methylmalate dehydratase small subunit: BJI67_10170.
3. (2R,3S)-3-Isopropylmalate => 4-Methyl-2-oxopentanoate. (2R,3S)-3-Isopropylmalate + NAD+ <=> (2S)-2-Isopropyl-3-oxosuccinate + NADH + H+ (R04426, EC 1.1.1.85). Catalysed by 3-isopropylmalate dehydrogenase: BJI67_10160. Then: 4-Methyl-2-oxopentanoate + CO2 <=> (2S)-2-Isopropyl-3-oxosuccinate (R01652). Non-enzymatic.

## dTDP-L-Rha biosynthesis, Glc-1P => dTDP-L-Rha (module M00793, complete in this genome)
1. D-Glucose 1-phosphate <=> dTDP-glucose. dTTP + D-Glucose 1-phosphate <=> Diphosphate + dTDP-glucose (R02328, EC 2.7.7.24). Catalysed by glucose-1-phosphate thymidylyltransferase: BJI67_10680.
2. dTDP-glucose <=> dTDP-4-oxo-6-deoxy-D-glucose. dTDP-glucose <=> dTDP-4-oxo-6-deoxy-D-glucose + H2O (R06513, EC 4.2.1.46). Catalysed by dTDP-glucose 4,6-dehydratase: BJI67_10690.
3. dTDP-4-oxo-6-deoxy-D-glucose <=> dTDP-4-dehydro-beta-L-rhamnose (R06514, EC 5.1.3.13). Catalysed by dTDP-4-dehydrorhamnose 3,5-epimerase: BJI67_10675.
4. dTDP-4-dehydro-beta-L-rhamnose <=> dTDP-L-rhamnose. dTDP-L-rhamnose + NADP+ <=> dTDP-4-dehydro-beta-L-rhamnose + NADPH + H+ (R02777, EC 1.1.1.133). Catalysed by dTDP-4-dehydrorhamnose reductase: BJI67_10685.

## C5 isoprenoid biosynthesis, non-mevalonate pathway (module M00096, partly present)
1. D-Glyceraldehyde 3-phosphate + Pyruvate <=> 1-Deoxy-D-xylulose 5-phosphate. Pyruvate + D-Glyceraldehyde 3-phosphate <=> 1-Deoxy-D-xylulose 5-phosphate + CO2 (R05636, EC 2.2.1.7). Catalysed by 1-deoxy-D-xylulose-5-phosphate synthase: BJI67_10955.
2. 1-Deoxy-D-xylulose 5-phosphate <=> 2-C-Methyl-D-erythritol 4-phosphate. 2-C-Methyl-D-erythritol 4-phosphate + NADP+ <=> 1-Deoxy-D-xylulose 5-phosphate + NADPH + H+ (R05688, EC 1.1.1.267). Catalysed by 1-deoxy-D-xylulose-5-phosphate reductoisomerase: BJI67_06320.
3. 2-C-Methyl-D-erythritol 4-phosphate <=> 4-(Cytidine 5'-diphospho)-2-C-methyl-D-erythritol. 2-C-Methyl-D-erythritol 4-phosphate + CTP <=> 4-(Cytidine 5'-diphospho)-2-C-methyl-D-erythritol + Diphosphate (R05633, EC 2.7.7.60). Catalysed by 2-C-methyl-D-erythritol 4-phosphate cytidylyltransferase: BJI67_07290.
4. 4-(Cytidine 5'-diphospho)-2-C-methyl-D-erythritol <=> 2-Phospho-4-(cytidine 5'-diphospho)-2-C-methyl-D-erythritol. 4-(Cytidine 5'-diphospho)-2-C-methyl-D-erythritol + ATP <=> 2-Phospho-4-(cytidine 5'-diphospho)-2-C-methyl-D-erythritol + ADP (R05634, EC 2.7.1.148). Catalysed by 4-diphosphocytidyl-2-C-methyl-D-erythritol kinase: BJI67_13915.
5. 2-Phospho-4-(cytidine 5'-diphospho)-2-C-methyl-D-erythritol <=> 2-C-Methyl-D-erythritol 2,4-cyclodiphosphate. 2-Phospho-4-(cytidine 5'-diphospho)-2-C-methyl-D-erythritol <=> 2-C-Methyl-D-erythritol 2,4-cyclodiphosphate + CMP (R05637, EC 4.6.1.12). Catalysed by 2-C-methyl-D-erythritol 2,4-cyclodiphosphate synthase: BJI67_04740.
6. 2-C-Methyl-D-erythritol 2,4-cyclodiphosphate <=> 1-Hydroxy-2-methyl-2-butenyl 4-diphosphate. 2-C-Methyl-D-erythritol 2,4-cyclodiphosphate + 2 Reduced ferredoxin <=> 1-Hydroxy-2-methyl-2-butenyl 4-diphosphate + H2O + 2 Oxidized ferredoxin (R08689, EC 1.17.7.1). Catalysed by (E)-4-hydroxy-3-methylbut-2-enyl-diphosphate synthase: BJI67_08555. Alternatively: 1-Hydroxy-2-methyl-2-butenyl 4-diphosphate + H2O + Oxidized flavodoxin <=> 2-C-Methyl-D-erythritol 2,4-cyclodiphosphate + Reduced flavodoxin (R10859, EC 1.17.7.3). Catalysed by (E)-4-hydroxy-3-methylbut-2-enyl-diphosphate synthase: BJI67_08555.
7. 1-Hydroxy-2-methyl-2-butenyl 4-diphosphate <=> Isopentenyl diphosphate. 1-Hydroxy-2-methyl-2-butenyl 4-diphosphate + 2 Reduced ferredoxin + 2 H+ <=> Isopentenyl diphosphate + 2 Oxidized ferredoxin + H2O (R05884, EC 1.17.7.4). Catalysed by 4-hydroxy-3-methylbut-2-en-1-yl diphosphate reductase: BJI67_15450.
8. Isopentenyl diphosphate <=> Dimethylallyl diphosphate. Reaction R01123. No gene is listed for this step.

## Lysine biosynthesis, DAP aminotransferase pathway, aspartate => lysine (module M00527, partly present)
1. L-Aspartate <=> 4-Phospho-L-aspartate. Reaction R00480 (BJI67_04175), as in step 1 of module M00018.
2. 4-Phospho-L-aspartate <=> L-Aspartate 4-semialdehyde. Reaction R02291 (BJI67_10155), as in step 2 of module M00018.
3. L-Aspartate 4-semialdehyde <=> (2S,4S)-4-Hydroxy-2,3,4,5-tetrahydrodipicolinate. L-Aspartate 4-semialdehyde + Pyruvate <=> (2S,4S)-4-Hydroxy-2,3,4,5-tetrahydrodipicolinate + H2O (R10147, EC 4.3.3.7). Catalysed by 4-hydroxy-tetrahydrodipicolinate synthase: BJI67_10975.
4. (2S,4S)-4-Hydroxy-2,3,4,5-tetrahydrodipicolinate <=> 2,3,4,5-Tetrahydrodipicolinate. 2,3,4,5-Tetrahydrodipicolinate + NAD+ + H2O <=> (2S,4S)-4-Hydroxy-2,3,4,5-tetrahydrodipicolinate + NADH + H+ (R04198, EC 1.17.1.8). Catalysed by 4-hydroxy-tetrahydrodipicolinate reductase: BJI67_09885. Alternatively: 2,3,4,5-Tetrahydrodipicolinate + NADP+ + H2O <=> (2S,4S)-4-Hydroxy-2,3,4,5-tetrahydrodipicolinate + NADPH + H+ (R04199, EC 1.17.1.8). Catalysed by 4-hydroxy-tetrahydrodipicolinate reductase: BJI67_09885.
5. 2,3,4,5-Tetrahydrodipicolinate <=> LL-2,6-Diaminoheptanedioate. Reaction R07613. No gene is listed for this step.
6. LL-2,6-Diaminoheptanedioate <=> meso-2,6-Diaminoheptanedioate (R02735, EC 5.1.1.7). Catalysed by diaminopimelate epimerase: BJI67_00140.
7. meso-2,6-Diaminoheptanedioate <=> L-Lysine. meso-2,6-Diaminoheptanedioate <=> L-Lysine + CO2 (R00451, EC 4.1.1.20). Catalysed by diaminopimelate decarboxylase: BJI67_00125.

## Ornithine-ammonia cycle (module M00978, partly present)
1. Ammonia <=> L-Glutamine. ATP + L-Glutamate + Ammonia <=> ADP + Orthophosphate + L-Glutamine (R00253, EC 6.3.1.2). Catalysed by glutamine synthetase: BJI67_01190, BJI67_10455, BJI67_10465.
2. L-Glutamine <=> Carbamoyl phosphate. 2 ATP + L-Glutamine + HCO3- + H2O <=> 2 ADP + Orthophosphate + L-Glutamate + Carbamoyl phosphate (R00575, EC 6.3.5.5). Catalysed by carbamoyl-phosphate synthase large subunit: BJI67_09875; carbamoyl-phosphate synthase small subunit: BJI67_09880.
3. Carbamoyl phosphate <=> L-Citrulline. Carbamoyl phosphate + L-Ornithine <=> Orthophosphate + L-Citrulline (R01398, EC 2.1.3.3). Catalysed by ornithine carbamoyltransferase: BJI67_12155.
4. L-Citrulline <=> N-(L-Arginino)succinate. ATP + L-Citrulline + L-Aspartate <=> AMP + Diphosphate + N-(L-Arginino)succinate (R01954, EC 6.3.4.5). Catalysed by argininosuccinate synthase: BJI67_12080.
5. N-(L-Arginino)succinate <=> L-Arginine. N-(L-Arginino)succinate <=> Fumarate + L-Arginine (R01086, EC 4.3.2.1). Catalysed by argininosuccinate lyase: BJI67_00095.
6. L-Arginine <=> CO2 + Ammonia. Reaction R13308. No gene is listed for this step.

## Glyoxylate cycle (module M00012, partly present)
1. Acetyl-CoA + Oxaloacetate <=> Citrate. Citrate + CoA <=> Acetyl-CoA + H2O + Oxaloacetate (R00351, EC 2.3.3.1). Catalysed by citrate synthase: BJI67_06155.
2. Citrate <=> cis-Aconitate. Citrate <=> cis-Aconitate + H2O (R01325, EC 4.2.1.3). Catalysed by aconitate hydratase: BJI67_07620.
3. cis-Aconitate <=> Isocitrate. Isocitrate <=> cis-Aconitate + H2O (R01900, EC 4.2.1.3). Catalysed by aconitate hydratase: BJI67_07620.
4. Isocitrate <=> Glyoxylate. Reaction R00479. No gene is listed for this step.
5. Acetyl-CoA + Glyoxylate => (S)-Malate. Reaction R00472 or R00473 then R10612. No gene is listed for this step.
6. (S)-Malate <=> Oxaloacetate. (S)-Malate + NAD+ <=> Oxaloacetate + NADH + H+ (R00342, EC 1.1.1.37). Catalysed by malate dehydrogenase: BJI67_08925.

## Pantothenate biosynthesis, valine/L-aspartate => pantothenate (module M00119, partly present)
1. L-Valine <=> 3-Methyl-2-oxobutanoic acid. Reaction R01214 (BJI67_00655, BJI67_03015), as in step 5 of module M00019.
2. 3-Methyl-2-oxobutanoic acid <=> 2-Dehydropantoate. 5,10-Methylenetetrahydrofolate + 3-Methyl-2-oxobutanoic acid + H2O <=> Tetrahydrofolate + 2-Dehydropantoate (R01226, EC 2.1.2.11). Catalysed by 3-methyl-2-oxobutanoate hydroxymethyltransferase: BJI67_05435.
3. 2-Dehydropantoate <=> (R)-Pantoate. Reaction R02472. No gene is listed for this step.
4. New starting compound: L-Aspartate <=> beta-Alanine. L-Aspartate <=> beta-Alanine + CO2 (R00489, EC 4.1.1.15). Catalysed by glutamate decarboxylase: BJI67_04960.
5. (R)-Pantoate + beta-Alanine <=> Pantothenate. ATP + (R)-Pantoate + beta-Alanine <=> AMP + Diphosphate + Pantothenate (R02473, EC 6.3.2.1). Catalysed by pantoate--beta-alanine ligase: BJI67_05440.

## C10-C20 isoprenoid biosynthesis, bacteria (module M00364, partly present)
1. Dimethylallyl diphosphate + Isopentenyl diphosphate <=> Geranyl diphosphate. Dimethylallyl diphosphate + Isopentenyl diphosphate <=> Diphosphate + Geranyl diphosphate (R01658, EC 2.5.1.1). Catalysed by geranylgeranyl diphosphate synthase, type II: BJI67_10950.
2. Geranyl diphosphate + Isopentenyl diphosphate <=> trans,trans-Farnesyl diphosphate. Geranyl diphosphate + Isopentenyl diphosphate <=> Diphosphate + trans,trans-Farnesyl diphosphate (R02003, EC 2.5.1.10). Catalysed by geranylgeranyl diphosphate synthase, type II: BJI67_10950.
3. trans,trans-Farnesyl diphosphate + Isopentenyl diphosphate <=> Geranylgeranyl diphosphate. trans,trans-Farnesyl diphosphate + Isopentenyl diphosphate <=> Diphosphate + Geranylgeranyl diphosphate (R02061, EC 2.5.1.29). Catalysed by geranylgeranyl diphosphate synthase, type II: BJI67_10950.

## Trehalose biosynthesis, D-glucose-1P => trehalose (module M00565, partly present)
1. D-Glucose 1-phosphate <=> ADP-glucose. ATP + D-Glucose 1-phosphate <=> Diphosphate + ADP-glucose (R00948, EC 2.7.7.27). Catalysed by glucose-1-phosphate adenylyltransferase: BJI67_08425.
2. ADP-glucose <=> Amylose. ADP-glucose + Amylose <=> ADP + Amylose (R02421, EC 2.4.1.21). Catalysed by starch synthase: BJI67_04680, BJI67_05040.
3. Amylose <=> Starch (R02110, EC 2.4.1.18). Catalysed by 1,4-alpha-glucan branching enzyme: BJI67_08430.
4. Starch <=> Maltodextrin. Reaction R11261. No gene is listed for this step.
5. Maltodextrin <=> 1-alpha-D-[(1->4)-alpha-D-Glucosyl](n-1)-alpha-D-glucopyranoside. Reaction R01824. No gene is listed for this step.
6. 1-alpha-D-[(1->4)-alpha-D-Glucosyl](n-1)-alpha-D-glucopyranoside <=> alpha,alpha-Trehalose. Reaction R11256. No gene is listed for this step.

## Further reactions
- Geranylgeranyl diphosphate <=> Prephytoene diphosphate. 2 Geranylgeranyl diphosphate <=> Diphosphate + Prephytoene diphosphate (R02065, EC 2.5.1.32). Catalysed by 15-cis-phytoene synthase: BJI67_09180.
- Prephytoene diphosphate <=> 15-cis-Phytoene. Prephytoene diphosphate <=> Diphosphate + 15-cis-Phytoene (R04218, EC 2.5.1.32). Catalysed by 15-cis-phytoene synthase: BJI67_09180.
- trans-Anhydromevalonate 5-phosphate <=> Isopentenyl phosphate. trans-Anhydromevalonate 5-phosphate <=> Isopentenyl phosphate + CO2 (R12895, EC 4.1.1.126). Catalysed by flavin prenyltransferase: BJI67_12060.
- D-Ribulose 1,5-bisphosphate <=> 2-Phosphoglycolate + 3-Phospho-D-glycerate. D-Ribulose 1,5-bisphosphate + Oxygen <=> 3-Phospho-D-glycerate + 2-Phosphoglycolate (R03140, EC 4.1.1.39). Catalysed by ribulose-bisphosphate carboxylase large chain: BJI67_02455, BJI67_14315; ribulose-bisphosphate carboxylase small chain: BJI67_14310.
- 2-Phosphoglycolate <=> Glycolate. 2-Phosphoglycolate + H2O <=> Glycolate + Orthophosphate (R01334, EC 3.1.3.18). Catalysed by phosphoglycolate phosphatase: BJI67_00445, BJI67_08390, BJI67_14190.
- Glycolate + Oxygen <=> Glyoxylate + Hydrogen peroxide (R00475, EC 1.1.3.15). Catalysed by glycolate dehydrogenase FAD-linked subunit: BJI67_00520; glycolate dehydrogenase FAD-binding subunit: BJI67_00525; glycolate dehydrogenase iron-sulfur subunit: BJI67_00530, BJI67_14145.
- Glyoxylate + L-Glutamate <=> 2-Oxoglutarate + Glycine. Glycine + 2-Oxoglutarate <=> Glyoxylate + L-Glutamate (R00372, EC 2.6.1.44). Catalysed by alanine-glyoxylate transaminase / serine-glyoxylate transaminase / serine-pyruvate transaminase: BJI67_06415.
- Glycine <=> L-Serine. 5,10-Methylenetetrahydrofolate + Glycine + H2O <=> Tetrahydrofolate + L-Serine (R00945, EC 2.1.2.1). Catalysed by glycine hydroxymethyltransferase: glyA (BJI67_04745).
- L-Serine + Glyoxylate <=> Hydroxypyruvate + Glycine (R00588, EC 2.6.1.45). Catalysed by alanine-glyoxylate transaminase / serine-glyoxylate transaminase / serine-pyruvate transaminase: BJI67_06415.
- Hydroxypyruvate <=> D-Glycerate. D-Glycerate + NAD+ <=> Hydroxypyruvate + NADH + H+ (R01388, EC 1.1.1.29, 1.1.1.81). Catalysed by glycerate dehydrogenase: BJI67_07615; glyoxylate/hydroxypyruvate reductase: BJI67_03850.
- Hydroxypyruvate <=> D-Glycerate. D-Glycerate + NADP+ <=> Hydroxypyruvate + NADPH + H+ (R01392, EC 1.1.1.79, 1.1.1.81). Catalysed by glyoxylate/hydroxypyruvate reductase: BJI67_03850.
- Glycine <=> Ammonia. Glycine + Tetrahydrofolate + NAD+ <=> 5,10-Methylenetetrahydrofolate + Ammonia + CO2 + NADH + H+ (R01221, EC 1.4.1.27). Catalysed by glycine cleavage system P protein (glycine dehydrogenase) subunit 1: BJI67_03700; glycine cleavage system P protein (glycine dehydrogenase) subunit 2: BJI67_03710; dihydrolipoyl dehydrogenase: BJI67_00185, BJI67_07030, BJI67_11105, BJI67_12110, BJI67_15560; glycine cleavage system T protein (aminomethyltransferase): gcvT (BJI67_03690); glycine cleavage system H protein: BJI67_03695, BJI67_04090, BJI67_04100, BJI67_08100.
- Demethylmenaquinol <=> Menaquinol. Demethylmenaquinol + S-Adenosyl-L-methionine <=> Menaquinol + S-Adenosyl-L-homocysteine (R09736, EC 2.1.1.163). Catalysed by demethylmenaquinone methyltransferase / 2-methoxy-6-polyprenyl-1,4-benzoquinol methylase: BJI67_00170.
- D-Fructose 6-phosphate <=> D-Mannose 6-phosphate. D-Mannose 6-phosphate <=> D-Fructose 6-phosphate (R00772, EC 5.3.1.8). Catalysed by mannose-1-phosphate guanylyltransferase / mannose-6-phosphate isomerase: BJI67_10760, BJI67_11220.
- D-Mannose 6-phosphate <=> D-Mannose 1-phosphate (R01818, EC 5.4.2.8). Catalysed by phosphomannomutase: BJI67_08850, BJI67_10695; phosphomannomutase / phosphoglucomutase: BJI67_15115.
- D-Mannose 1-phosphate <=> GDP-mannose. GTP + D-Mannose 1-phosphate <=> Diphosphate + GDP-mannose (R00885, EC 2.7.7.13). Catalysed by mannose-1-phosphate guanylyltransferase / mannose-6-phosphate isomerase: BJI67_10760, BJI67_11220.
- Anthraniloyl-CoA <=> 2-Methylquinolin-4-ol. Anthraniloyl-CoA + 2 Malonyl-CoA <=> 2-Methylquinolin-4-ol + 3 CO2 + 3 CoA (R12049, EC 2.3.1.-). Catalysed by acyl carrier protein: BJI67_01095, BJI67_07670.
- Indoleglycerol phosphate <=> Indole. Indoleglycerol phosphate <=> Indole + D-Glyceraldehyde 3-phosphate (R02340, EC 4.2.1.20). Catalysed by tryptophan synthase alpha chain: BJI67_10130; tryptophan synthase beta chain: BJI67_10135.
- L-Methionine <=> S-Adenosyl-L-methionine. Orthophosphate + Diphosphate + S-Adenosyl-L-methionine <=> ATP + L-Methionine + H2O (R00177, EC 2.5.1.6). Catalysed by S-adenosylmethionine synthetase: BJI67_14370.
- L-Serine <=> O-Acetyl-L-serine. L-Serine + Acetyl-CoA <=> O-Acetyl-L-serine + CoA (R00586, EC 2.3.1.30). Catalysed by serine O-acetyltransferase: BJI67_07135, BJI67_12665.
